A KEGG organism pathway
Organism: Pseudomonas inefficax (Prokaryotes > Bacteria > other Gammaproteobacteria > Pseudomonas)
Genes are placed on KEGG's reference pathway by orthology. The organism may not use every step.
Only part of this genome's gene assignments is listed here.

Reactions
* Nitrite => Ammonia. Ammonia + 3 NAD+ + 2 H2O <=> Nitrite + 3 NADH + 3 H+ (R00787, EC 1.7.1.15). Catalysed by nitrite reductase (NADH) large subunit: nirB (RIN61_18080); nitrite reductase (NADH) small subunit: nirD (RIN61_18085).

The pathway described above: Nitrogen cycle - Pseudomonas inefficax
KEGG pathway pix01310
Class: Pathway map

This map is essentially the same as map00910 Nitrogen metabolism, but an emphasis here is how chemical compounds are transformed as a biogeochemical cycle and how different microorganisms are involved in specific transformation processes represented by KEGG module M numbers. They include: nitrogen fixation of converting atmospheric nitrogen to ammonia by diazotrophs, such as Rhizobium and Klebsiella, nitrification or oxidation of ammonia to nitrite and nitrate by denitrifying bacteria, such as Nitrosospira, denitrification or reduction of nitrate ultimately to molecular nitrogen by denitrifying bacteria, such as Pseudomonas, dissimilatory nitrate reduction from nitrate to ammonia by many bacteria including Enterobacteria, and annamox or anaerobic ammonium oxidation for conversion of nitrite and ammonium ion directly to molecular nitrogen by certain Planctomycetota. In the nitrogen cycle, eukaryotes are involved only in the energy-consuming assimilatory nitrate reduction. More details of organism groups responsible for each transformation step can be viewed from Taxonomy mapping.
